Reactions with no subsystem in Ethanoligenens harbinense YUAN-3 (part 2 of 2)
Subsystem of KBase model GCF_000178115.2, a genome-scale metabolic model of Ethanoligenens harbinense YUAN-3. It holds 216 reactions and 180 genes.

reaction | equation | compartment | EC | gene rule | PMID
rxn05436_c0: 10-methyl-trans-dodec-2-enoyl-ACP:NAD+ oxidoreductase (A-specific) | NADH + H+ + 10-methyl-trans-dodec-2-enoyl-ACP => NAD + 10-methyl-dodecanoyl-ACP | cytosol | 1.3.1.0 | - | -
rxn05375_c0: 10-methyl-dodecanoyl-ACP:malonyl-[acyl-carrier-protein] C-acyltransferase (decarboxylating) | Malonyl-acyl-carrierprotein- + 10-methyl-dodecanoyl-ACP => CO2 + ACP + 12-methyl-3-oxo-tetra-decanoyl-ACP | cytosol | 2.3.1.0 | ETHHA_RS13350 and ETHHA_RS13360 | -
rxn05376_c0: 12-methyl-3-oxo-tetra-decanoyl-ACP:NADP+ oxidoreductase | NADPH + H+ + 12-methyl-3-oxo-tetra-decanoyl-ACP <=> NADP + 12-methyl-3-hydroxy-tetra-decanoyl-ACP | cytosol | 1.1.1.0 | ETHHA_RS02795 and ETHHA_RS03445 and ETHHA_RS02170 and ETHHA_RS08730 and ETHHA_RS06210 and ETHHA_RS13355 | -
rxn05377_c0: 12-methyl-3-hydroxy-tetra-decanoyl-ACP hydro-lyase | 12-methyl-3-hydroxy-tetra-decanoyl-ACP => H2O + 12-methyl-trans-tetra-dec-2-enoyl-ACP | cytosol | 4.2.1.0 | - | -
rxn05437_c0: 12-methyl-trans-tetra-dec-2-enoyl-ACP:NAD+ oxidoreductase (A-specific) | NADH + H+ + 12-methyl-trans-tetra-dec-2-enoyl-ACP => NAD + 12-methyl-tetra-decanoyl-ACP | cytosol | 1.3.1.0 | - | -
rxn05379_c0: 12-methyl-tetra-decanoyl-ACP:malonyl-[acyl-carrier-protein] C-acyltransferase (decarboxylating) | Malonyl-acyl-carrierprotein- + 12-methyl-tetra-decanoyl-ACP => CO2 + ACP + 14-methyl-3-oxo-hexa-decanoyl-ACP | cytosol | 2.3.1.0 | ETHHA_RS13350 and ETHHA_RS13360 | -
rxn05380_c0: 14-methyl-3-oxo-hexa-decanoyl-ACP:NADP+ oxidoreductase | NADPH + H+ + 14-methyl-3-oxo-hexa-decanoyl-ACP <=> NADP + 14-methyl-3-hydroxy-hexa-decanoyl-ACP | cytosol | 1.1.1.0 | ETHHA_RS02795 and ETHHA_RS03445 and ETHHA_RS02170 and ETHHA_RS08730 and ETHHA_RS06210 and ETHHA_RS13355 | -
rxn05381_c0: 14-methyl-3-hydroxy-hexa-decanoyl-ACP hydro-lyase | 14-methyl-3-hydroxy-hexa-decanoyl-ACP => H2O + 14-methyl-trans-hexa-dec-2-enoyl-ACP | cytosol | 4.2.1.0 | - | -
rxn05438_c0: 14-methyl-trans-hexa-dec-2-enoyl-ACP:NAD+ oxidoreductase (A-specific) | NADH + H+ + 14-methyl-trans-hexa-dec-2-enoyl-ACP => NAD + 14-methyl-hexa-decanoyl-ACP | cytosol | 1.3.1.0 | - | -
rxn00973_c0: citrate hydroxymutase | Citrate <=> Isocitrate | cytosol | 4.2.1.3 | ETHHA_RS07015 | -
rxn13783_c0: DNA replication | => DNA replication | cytosol | - | ETHHA_RS01790 and ETHHA_RS00040 and ETHHA_RS10960 and ETHHA_RS05285 and ETHHA_RS06800 and ETHHA_RS11495 and ETHHA_RS10660 and ETHHA_RS02675 and ETHHA_RS00020 and ETHHA_RS14155 and ETHHA_RS03510 and ETHHA_RS00045 and ETHHA_RS08150 and ETHHA_RS10665 and ETHHA_RS00855 and ETHHA_RS01655 and ETHHA_RS12670 and ETHHA_RS10615 and ETHHA_RS11500 and ETHHA_RS05375 and ETHHA_RS09555 and ETHHA_RS00380 and ETHHA_RS10480 and ETHHA_RS05780 and ETHHA_RS01620 and ETHHA_RS12275 | -
rxn12637_c0: aminopeptidase | H2O + gly-asp-L <=> Glycine + L-Aspartate | cytosol | 3.4.13.18 | ETHHA_RS02000 or ETHHA_RS01120 | -
rxn12846_c0: Gly-Phe aminopeptidase | H2O + Gly-Phe <=> Glycine + L-Phenylalanine | cytosol | 3.4.11.2 | ETHHA_RS02000 or ETHHA_RS01120 | -
rxn12641_c0: aminopeptidase | H2O + L-alanylglycine <=> Glycine + L-Alanine | cytosol | 3.4.13.18 | ETHHA_RS02000 or ETHHA_RS01120 | -
rxn12847_c0: Gly-Try aminopeptidase | H2O + Gly-Tyr <=> Glycine + L-Tyrosine | cytosol | 3.4.11.2 | ETHHA_RS02000 or ETHHA_RS01120 | -
rxn12646_c0: aminopeptidase | H2O + Gly-Gln <=> Glycine + L-Glutamine | cytosol | 3.4.13.18 | ETHHA_RS02000 or ETHHA_RS01120 | -
rxn12844_c0: Gly-Cys aminopeptidase | H2O + Gly-Cys <=> Glycine + L-Cysteine | cytosol | 3.4.11.2 | ETHHA_RS02000 or ETHHA_RS01120 | -
rxn12634_c0: methionyl aminopeptidase | H2O + gly-glu-L <=> L-Glutamate + Glycine | cytosol | - | ETHHA_RS02000 or ETHHA_RS01120 | -
rxn01210_c0: 10-Formyltetrahydrofolate:L-glutamate ligase (ADP-forming) | ATP + L-Glutamate + 10-Formyltetrahydrofolate => ADP + Phosphate + H+ + 10-Formyl-THF-L-glutamate | cytosol | 6.3.2.12, 6.3.2.17 | ETHHA_RS07515 | -
rxn12640_c0: methionyl aminopeptidase | H2O + ala-L-glu-L <=> L-Glutamate + L-Alanine | cytosol | - | ETHHA_RS02000 or ETHHA_RS01120 | -
rxn02339_c0: 4-Hydroxy-L-glutamate:2-oxoglutarate aminotransferase | 2-Oxoglutarate + 4-Hydroxy-L-glutamate <=> L-Glutamate + 4-Hydroxy-2-oxoglutarate | cytosol | 2.6.1.23 | ETHHA_RS00680 and ETHHA_RS08705 and ETHHA_RS11130 and ETHHA_RS08685 | -
rxn12644_c0: methionyl aminopeptidase | H2O + ala-L-Thr-L <=> L-Alanine + L-Threonine | cytosol | - | ETHHA_RS02000 or ETHHA_RS01120 | -
rxn12639_c0: aminopeptidase | H2O + Ala-Gln <=> L-Alanine + L-Glutamine | cytosol | 3.4.13.18 | ETHHA_RS02000 or ETHHA_RS01120 | -
rxn12633_c0: aminopeptidase | H2O + ala-L-asp-L <=> L-Alanine + L-Aspartate | cytosol | 3.4.13.18 | ETHHA_RS02000 or ETHHA_RS01120 | -
rxn12642_c0: aminopeptidase | H2O + Ala-His <=> L-Alanine + L-Histidine | cytosol | 3.4.13.18 | ETHHA_RS02000 or ETHHA_RS01120 | -
rxn12636_c0: methionyl aminopeptidase | H2O + H+ + met-L-ala-L <=> L-Alanine + L-Methionine | cytosol | - | ETHHA_RS02000 or ETHHA_RS01120 | -
rxn12635_c0: aminopeptidase | H2O + Gly-Met <=> Glycine + L-Methionine | cytosol | 3.4.13.18 | ETHHA_RS02000 or ETHHA_RS01120 | -
rxn12845_c0: Gly-Leu aminopeptidase | H2O + Gly-Leu <=> Glycine + L-Leucine | cytosol | 3.4.11.2 | ETHHA_RS02000 or ETHHA_RS01120 | -
rxn12645_c0: methionyl aminopeptidase | H2O + gly-asn-L <=> Glycine + L-Asparagine | cytosol | - | ETHHA_RS02000 or ETHHA_RS01120 | -
rxn11944_c0: Methyltransferase | S-Adenosyl-homocysteine + H+ + 5-Methyltetrahydropteroyltri-L-glutamate <=> S-Adenosyl-L-methionine + Tetrahydropteroyltri-L-glutamate | cytosol | 2.1.1.- | ETHHA_RS10750 | -
rxn05413_c0: 4-methyl-pentanoyl-ACP:malonyl-[acyl-carrier-protein] C-acyltransferase (decarboxylating) | Malonyl-acyl-carrierprotein- + 4-methyl-pentanoyl-ACP => CO2 + ACP + 6-methyl-3-oxo-heptanoyl-ACP | cytosol | 2.3.1.0 | ETHHA_RS13350 and ETHHA_RS13360 | -
rxn05414_c0: 6-methyl-3-oxo-heptanoyl-ACP:NADP+ oxidoreductase | NADPH + H+ + 6-methyl-3-oxo-heptanoyl-ACP <=> NADP + 6-methyl-3-hydroxy-heptanoyl-ACP | cytosol | 1.1.1.0 | ETHHA_RS02795 and ETHHA_RS03445 and ETHHA_RS02170 and ETHHA_RS08730 and ETHHA_RS06210 and ETHHA_RS13355 | -
rxn10060_c0: NAD kinase (dTTP) | NAD + TTP <=> NADP + H+ + dTDP | cytosol | 2.7.1.23 | ETHHA_RS06165 | -
rxn10307_c0: palmitoyl-lipoteichoic acid synthesis (n=24), linked, N-acetylglucosamine substituted | 24 UDP-N-acetylglucosamine + Palmitoyllipoteichoic acid (n=24), linked, unsubstituted <=> 24 UDP + Palmitoyllipoteichoic acid (n=24), linked, N-acetyl-D-glucosamine | cytosol | 2.7.8.- | ETHHA_RS01235 | -
rxn12638_c0: methionyl aminopeptidase | H2O + gly-pro-L => Glycine + L-Proline | cytosol | - | ETHHA_RS02000 or ETHHA_RS01120 | -
rxn02268_c0: (S)-2-methylbutanoyl-CoA:oxygen 2,3-oxidoreductase | O2 + 2 2-Methylbutyryl-CoA => 2 H2O + 2 Tiglyl-CoA | cytosol | 1.3.99.2 | ETHHA_RS01345 | -
rxn05248_c0: FACOAL150(anteiso) | ATP + CoA + fa4 => PPi + AMP + fa4coa | cytosol | 6.2.1.3 | ETHHA_RS03160 and ETHHA_RS01385 | -
rxn05417_c0: 6-methyl-heptanoyl-ACP:malonyl-[acyl-carrier-protein] C-acyltransferase (decarboxylating) | Malonyl-acyl-carrierprotein- + 6-methyl-heptanoyl-ACP => CO2 + ACP + 8-methyl-3-oxo-nonanoyl-ACP | cytosol | 2.3.1.0 | ETHHA_RS13350 and ETHHA_RS13360 | -
rxn05418_c0: 8-methyl-3-oxo-nonanoyl-ACP:NADP+ oxidoreductase | NADPH + H+ + 8-methyl-3-oxo-nonanoyl-ACP <=> NADP + 8-methyl-3-hydroxy-nonanoyl-ACP | cytosol | 1.1.1.0 | ETHHA_RS02795 and ETHHA_RS03445 and ETHHA_RS02170 and ETHHA_RS08730 and ETHHA_RS06210 and ETHHA_RS13355 | -
rxn05938_c0: pyruvate ferredoxin oxidoreductase | CO2 + Acetyl-CoA + H+ + Reducedferredoxin <=> CoA + Pyruvate + Oxidizedferredoxin | cytosol | 1.2.7.1 | ETHHA_RS13770 | -
rxn02185_c0: 2-Acetolactate pyruvate-lyase (carboxylating) | TPP + ALCTT <=> Pyruvate + 2-Hydroxyethyl-ThPP | cytosol | 2.2.1.6 | ETHHA_RS04735 and ETHHA_RS00940 and ETHHA_RS00945 | -
rxn03194_c0: (S)-2-Aceto-2-hydroxybutanoate pyruvate-lyase (carboxylating) | 2-Oxobutyrate + 2-Hydroxyethyl-ThPP <=> TPP + 2-Aceto-2-hydroxybutanoate | cytosol | 2.2.1.6 | ETHHA_RS04735 and ETHHA_RS00940 and ETHHA_RS00945 | -
rxn10314_c0: anteisopentadecanoyl-lipoteichoic acid synthesis (n=24), linked, N-acetylglucosamine substituted | 24 UDP-N-acetylglucosamine + Anteisopentadecanoyllipoteichoic acid (n=24), linked, unsubstituted <=> 24 UDP + Anteisopentadecanoyllipoteichoic acid (n=24), linked, N-acetyl-D-glucosamine | cytosol | 2.7.8.- | ETHHA_RS01235 | -
rxn05229_c0: NCAIR synthetase and NCAIR mutase | ATP + H2CO3 + AIR => ADP + Phosphate + H+ + 5'-Phosphoribosyl-4-carboxy-5-aminoimidazole | cytosol | - | ETHHA_RS00975 | -
rxn09997_c0: 4-amino-5-hydroxymethyl-2-methylpyrimidine synthetase | H2O + AIR <=> 0.5 O2 + Phosphate + H+ + Glycolaldehyde + Toxopyrimidine | cytosol | - | ETHHA_RS01215 | -
rxn06673_c0: Acetyl-CoA:carbon-dioxide ligase (ADP-forming) | Acetyl-CoA + Carboxybiotin-carboxyl-carrier protein => Malonyl-CoA + Holo-[carboxylase] | cytosol | 6.4.1.2 | ETHHA_RS13330 and ETHHA_RS13325 | -
rxn09562_c0: guanylate kinase (GMP:dATP) | H+ + dATP + GMP <=> GDP + dADP | cytosol | - | ETHHA_RS07425 and ETHHA_RS10625 | -
rxn01259_c0: Isomaltose 6-alpha-D-glucanohydrolase | H2O + Brachiose => 2 D-Glucose | cytosol | 3.2.1.10 | ETHHA_RS03800 | -
rxn09978_c0: beta-glucosidase (methyl-alpha-D-glucoside) | H2O + alpha-Methyl-D-glucoside <=> D-Glucose + Methanol | cytosol | 3.2.1.21 | ETHHA_RS04570 and ETHHA_RS07330 and ETHHA_RS04280 | -
rxn09979_c0: beta-glucosidase | H2O + beta-Methylglucoside <=> D-Glucose + Methanol | cytosol | 3.2.1.21 | ETHHA_RS04570 and ETHHA_RS07330 and ETHHA_RS04280 | -
rxn13784_c0: RNA transcription | => RNA transcription | cytosol | - | ETHHA_RS05435 and ETHHA_RS14075 and ETHHA_RS10360 and ETHHA_RS05430 and ETHHA_RS02785 and ETHHA_RS05380 and ETHHA_RS02035 and ETHHA_RS11065 and ETHHA_RS01640 and ETHHA_RS14140 | -
rxn05735_c0: aldehyde dehydrogenase (aminoacetaldehyde, NAD) | H2O + NAD + Aminoacetaldehyde => NADH + Glycine + 2 H+ | cytosol | - | ETHHA_RS03180 | -
rxn12643_c0: aminopeptidase | H2O + Ala-Leu => L-Alanine + L-Leucine | cytosol | 3.4.13.18 | ETHHA_RS02000 or ETHHA_RS01120 | -
rxn05251_c0: FACOAL170(anteiso) | ATP + CoA + fa12 => PPi + AMP + fa12coa | cytosol | 6.2.1.3 | ETHHA_RS03160 and ETHHA_RS01385 | -
rxn13782_c0: Protein biosynthesis | => Protein biosynthesis | cytosol | - | ETHHA_RS01140 and ETHHA_RS02030 and ETHHA_RS00795 and ETHHA_RS08305 and ETHHA_RS13115 and ETHHA_RS05600 and ETHHA_RS13110 and ETHHA_RS01950 and ETHHA_RS01905 and ETHHA_RS01930 and ETHHA_RS12675 and ETHHA_RS11525 and ETHHA_RS01980 and ETHHA_RS03890 and ETHHA_RS03540 and ETHHA_RS09875 and ETHHA_RS02020 and ETHHA_RS02040 and ETHHA_RS01910 and ETHHA_RS02025 and ETHHA_RS05585 and ETHHA_RS10500 and ETHHA_RS01985 and ETHHA_RS01965 and ETHHA_RS10425 and ETHHA_RS01920 and ETHHA_RS09880 and ETHHA_RS05850 and ETHHA_RS08265 and ETHHA_RS08300 and ETHHA_RS02290 and ETHHA_RS05300 and ETHHA_RS05595 and ETHHA_RS01695 and ETHHA_RS01735 and ETHHA_RS10605 and ETHHA_RS05590 and ETHHA_RS06180 and ETHHA_RS14090 and ETHHA_RS01955 and ETHHA_RS03960 and ETHHA_RS13100 and ETHHA_RS05355 and ETHHA_RS10415 and ETHHA_RS01925 and ETHHA_RS01495 and ETHHA_RS10395 and ETHHA_RS13315 and ETHHA_RS10380 and ETHHA_RS01970 and ETHHA_RS05290 and ETHHA_RS11515 and ETHHA_RS07505 and ETHHA_RS14145 and ETHHA_RS02015 and ETHHA_RS05445 and ETHHA_RS05295 and ETHHA_RS01890 and ETHHA_RS01605 and ETHHA_RS00960 and ETHHA_RS01975 and ETHHA_RS01945 and ETHHA_RS05440 and ETHHA_RS01240 and ETHHA_RS01935 and ETHHA_RS01900 and ETHHA_RS01915 and ETHHA_RS01600 and ETHHA_RS08195 and ETHHA_RS12665 and ETHHA_RS10420 and ETHHA_RS01960 and ETHHA_RS01885 and ETHHA_RS01940 and ETHHA_RS01250 and ETHHA_RS01490 and ETHHA_RS01895 | -
rxn05429_c0: 12-methyl-tridecanoyl-ACP:malonyl-[acyl-carrier-protein] C-acyltransferase (decarboxylating) | Malonyl-acyl-carrierprotein- + 12-methyl-tridecanoyl-ACP => CO2 + ACP + 14-methyl-3-oxo-pentadecanoyl-ACP | cytosol | 2.3.1.0 | ETHHA_RS13350 and ETHHA_RS13360 | -
rxn05430_c0: 14-methyl-3-oxo-pentadecanoyl-ACP:NADP+ oxidoreductase | NADPH + H+ + 14-methyl-3-oxo-pentadecanoyl-ACP <=> NADP + 14-methyl-3-hydroxy-pentadecanoyl-ACP | cytosol | 1.1.1.0 | ETHHA_RS02795 and ETHHA_RS03445 and ETHHA_RS02170 and ETHHA_RS08730 and ETHHA_RS06210 and ETHHA_RS13355 | -
rxn09989_c0: Maltodextrin glucosidase (dextrin) | 5 H2O + Dextrin => 6 D-Glucose | cytosol | - | ETHHA_RS03800 | -
rxn00547_c0: ATP:D-fructose 6-phosphotransferase | ATP + D-Fructose <=> ADP + H+ + D-fructose-6-phosphate | cytosol | 2.7.1.1, 2.7.1.4 | ETHHA_RS10045 | -
rxn00559_c0: D-mannose-6-phosphate aldose-ketose-isomerase | D-mannose-6-phosphate <=> D-fructose-6-phosphate | cytosol | 5.3.1.8 | (ETHHA_RS02900 and ETHHA_RS03770 and ETHHA_RS04560 and ETHHA_RS04265) or ETHHA_RS04180 | -
rxn00558_c0: D-glucose-6-phosphate aldose-ketose-isomerase | D-glucose-6-phosphate <=> D-fructose-6-phosphate | cytosol | 5.3.1.9 | ETHHA_RS05835 | -
rxn09996_c0: teichuronic acid (n=45), unlinked, GalNAc-GlcA repeated | 45 UDPglucuronate + 45 UDP-N-acetyl-D-galactosamine <=> 45 UDP + 45 UMP + teichuronic acid (GlcA + GalNac, 45 repeating unit) | cytosol | - | ETHHA_RS02335 | -
rxn02187_c0: 2-Acetolactate methylmutase | ALCTT <=> 2-Oxo-3-hydroxyisovalerate | cytosol | 5.4.99.3 | ETHHA_RS00950 | -
rxn05460_c0: 3-Oxooctodecanoyl-ACP:malonyl-[acyl-carrier-protein] C-acyltransferase (decarboxylating) | hexadecanoyl-acp + Malonyl-acyl-carrierprotein- => CO2 + ACP + 3-Oxooctodecanoyl-ACP | cytosol | 2.3.1.0 | ETHHA_RS13350 and ETHHA_RS13360 | -
rxn05461_c0: 3-Hydroxyoctodecanoyl-ACP:NADP+ oxidoreductase | NADPH + H+ + 3-Oxooctodecanoyl-ACP <=> NADP + 3-Hydroxyoctodecanoyl-ACP | cytosol | 1.1.1.0 | ETHHA_RS02795 and ETHHA_RS03445 and ETHHA_RS02170 and ETHHA_RS08730 and ETHHA_RS06210 and ETHHA_RS13355 | -
rxn10313_c0: isopentadecanoyl-lipoteichoic acid synthesis (n=24), linked, N-acetylglucosamine substituted | 24 UDP-N-acetylglucosamine + Isopentadecanoyllipoteichoic acid (n=24), linked, unsubstituted <=> 24 UDP + Isopentadecanoyllipoteichoic acid (n=24), linked, N-acetyl-D-glucosamine | cytosol | 2.7.8.- | ETHHA_RS01235 | -
rxn04132_c0: rxn04132 | H2O + 5-Hydroxyisourate => CO2 + H+ + (R)-Allantoin | cytosol | - | - | -
rxn05247_c0: FACOAL140(ISO) | ATP + CoA + fa1 => PPi + AMP + fa1coa | cytosol | 6.2.1.3 | ETHHA_RS03160 and ETHHA_RS01385 | -
rxn10202_c0: glycerol-3-phosphate: acyl-coa acyltransferase (16:0) | H+ + Glycerol-3-phosphate + Palmitoyl-CoA => CoA + 1-hexadecanoyl-sn-glycerol 3-phosphate | cytosol | 2.3.1.15 | ETHHA_RS01630 and ETHHA_RS05865 | -
rxn10211_c0: palmitoyl-1-acylglycerol-3-phosphate O-acyltransferase | Palmitoyl-CoA + 1-hexadecanoyl-sn-glycerol 3-phosphate => CoA + 1,2-dihexadecanoyl-sn-glycerol 3-phosphate | cytosol | 2.3.1.51 | ETHHA_RS07360 | -
rxn05252_c0: FACOAL170(ISO) | ATP + CoA + fa11 => PPi + AMP + fa11coa | cytosol | 6.2.1.3 | ETHHA_RS03160 and ETHHA_RS01385 | -
rxn05249_c0: FACOAL150(ISO) | ATP + CoA + fa3 => PPi + AMP + fa3coa | cytosol | 6.2.1.3 | ETHHA_RS03160 and ETHHA_RS01385 | -
rxn10315_c0: isohexadecanoyl-lipoteichoic acid synthesis (n=24), linked, N-acetylglucosamine substituted | 24 UDP-N-acetylglucosamine + Isohexadecanoyllipoteichoic acid (n=24), linked, unsubstituted <=> 24 UDP + Isohexadecanoyllipoteichoic acid (n=24), linked, N-acetyl-D-glucosamine | cytosol | 2.7.8.- | ETHHA_RS01235 | -
rxn00608_c0: 6-phospho-beta-D-glucosyl-(1->4)-D-glucose 6-phosphoglucohydrolase | H2O + cellobiose 6-phoshate => D-Glucose + D-glucose-6-phosphate | cytosol | 3.2.1.86 | ETHHA_RS04290 | -
rxn05740_c0: 1,4-alpha-glucan-branching enzyme | Phosphate + Glycogen <=> Glucose-1-phosphate + glycogen(n-1) | cytosol | - | ETHHA_RS10015 and ETHHA_RS13040 | -
rxn04133_c0: rxn04133 | H2O + 5-Hydroxyisourate => CO2 + H+ + Allantoin | cytosol | - | - | -
rxn01819_c0: Nomega,Nomega'-dimethyl-L-arginine dimethylamidohydrolase | H2O + NG,NG-Dimethyl-L-arginine => Citrulline + (CH3)2NH | cytosol | 3.5.3.18 | ETHHA_RS11340 | -
rxn05421_c0: 8-methyl-nonanoyl-ACP:malonyl-[acyl-carrier-protein] C-acyltransferase (decarboxylating) | Malonyl-acyl-carrierprotein- + 8-methyl-nonanoyl-ACP => CO2 + ACP + 10-methyl-3-oxo-undecanoyl-ACP | cytosol | 2.3.1.0 | ETHHA_RS13350 and ETHHA_RS13360 | -
rxn05422_c0: 10-methyl-3-oxo-undecanoyl-ACP:NADP+ oxidoreductase | NADPH + H+ + 10-methyl-3-oxo-undecanoyl-ACP <=> NADP + 10-methyl-3-hydroxy-undecanoyl-ACP | cytosol | 1.1.1.0 | ETHHA_RS02795 and ETHHA_RS03445 and ETHHA_RS02170 and ETHHA_RS08730 and ETHHA_RS06210 and ETHHA_RS13355 | -
rxn10308_c0: myristoyl-lipoteichoic acid synthesis (n=24), linked, N-acetylglucosamine substituted | 24 UDP-N-acetylglucosamine + Myristoyllipoteichoic acid (n=24), linked, unsubstituted <=> 24 UDP + Myristoyllipoteichoic acid (n=24), linked, N-acetyl-D-glucosamine | cytosol | 2.7.8.- | ETHHA_RS01235 | -
rxn01923_c0: 2-Methylpropanoyl-CoA:oxygen 2,3-oxidoreductase | O2 + 2 Isobutyryl-CoA => 2 H2O + 2 Methacrylyl-CoA | cytosol | 1.3.99.2 | ETHHA_RS01345 | -
rxn10312_c0: isotetradecanoyl-lipoteichoic acid synthesis (n=24), linked, N-acetylglucosamine substituted | 24 UDP-N-acetylglucosamine + Isotetradecanoyllipoteichoic acid (n=24), linked, unsubstituted <=> 24 UDP + Isotetradecanoyllipoteichoic acid (n=24), linked, N-acetyl-D-glucosamine | cytosol | 2.7.8.- | ETHHA_RS01235 | -
rxn05425_c0: 10-methyl-undecanoyl-ACP:malonyl-[acyl-carrier-protein] C-acyltransferase (decarboxylating) | Malonyl-acyl-carrierprotein- + 10-methyl-undecanoyl-ACP => CO2 + ACP + 12-methyl-3-oxo-tridecanoyl-ACP | cytosol | 2.3.1.0 | ETHHA_RS13350 and ETHHA_RS13360 | -
rxn05426_c0: 12-methyl-3-oxo-tridecanoyl-ACP:NADP+ oxidoreductase | NADPH + H+ + 12-methyl-3-oxo-tridecanoyl-ACP <=> NADP + 12-methyl-3-hydroxy-tridecanoyl-ACP | cytosol | 1.1.1.0 | ETHHA_RS02795 and ETHHA_RS03445 and ETHHA_RS02170 and ETHHA_RS08730 and ETHHA_RS06210 and ETHHA_RS13355 | -
rxn12225_c0: 2-octaprenylphenol hydroxylase | O2 + 2 2-Octaprenylphenol => 2 2-Octaprenyl-6-hydroxyphenol | cytosol | - | - | -
rxn10336_c0: stearoyl-cardiolipin synthase | 2 Phosphatidylglycerol dioctadecanoyl => Glycerol + Stearoylcardiolipin (B. subtilis) | cytosol | - | - | -
rxn12239_c0: 4-hydroxy-benzyl-alcohol dehydrogenase | NAD + 4-Hydroxy-benzylalcohol => NADH + H+ + p-Hydroxybenzaldehyde | cytosol | - | - | -
rxn10282_c0: stearoyl-UDP-glucosyltransferase (monoglucosyl) | UDP-glucose + 1,2-Diacyl-sn-glycerol dioctadecanoyl => UDP + Monoglucosyl-1,2 distearoylglycerol | cytosol | - | - | -
rxn10273_c0: stearoyl-UDP-glucosyltransferase (diglucosyl) | UDP-glucose + Monoglucosyl-1,2 distearoylglycerol => UDP + Diglucosyl-1,2 distearoylglycerol | cytosol | - | - | -
rxn10291_c0: stearoyl-lipoteichoic acid synthesis (n=24), linked, unsubstituted | 24 CDPglycerol + Diglucosyl-1,2 distearoylglycerol => 24 CMP + 24 H+ + Stearoyllipoteichoic acid (n=24), linked, unsubstituted | cytosol | 2.7.8.12 | - | -
rxn10309_c0: stearoyl-lipoteichoic acid synthesis (n=24), linked, N-acetylglucosamine substituted | 24 UDP-N-acetylglucosamine + Stearoyllipoteichoic acid (n=24), linked, unsubstituted <=> 24 UDP + Stearoyllipoteichoic acid (n=24), linked, N-acetyl-D-glucosamine | cytosol | 2.7.8.- | ETHHA_RS01235 | -
rxn10300_c0: stearoyl-lipoteichoic acid synthesis (n=24), linked, glucose substituted | 24 UDP-glucose + Stearoyllipoteichoic acid (n=24), linked, unsubstituted => 24 UDP + Stearoyllipoteichoic acid (n=24), linked, glucose substituted | cytosol | 2.4.1.52 | - | -
rxn10318_c0: stearoyl-lipoteichoic acid synthesis (n=24), unlinked, D-alanine substituted | 24 ATP + 24 D-Alanine + Stearoyllipoteichoic acid (n=24), linked, unsubstituted => 24 PPi + 24 AMP + 48 H+ + Stearoyllipoteichoic acid (n=24), linked, D-alanine substituted | cytosol | - | - | -
rxn04675_c0: menaquinone biosynthesis protein-related | 2-Oxoglutarate + H+ + Isochorismate => CO2 + Pyruvate + SHCHC | cytosol | 2.5.1.64, 4.1.1.71, 4.1.3.- | - | -
rxn10283_c0: isoheptadecanoyl-UDP-glucosyltransferase (monoglucosyl) | UDP-glucose + 1,2-Diisoheptadecanoyl-sn-glycerol => UDP + Monoglucosyl-1,2 diisoheptadecanoylglycerol | cytosol | - | - | -
rxn10274_c0: isoheptadecanoyl-UDP-glucosyltransferase (diglucosyl) | UDP-glucose + Monoglucosyl-1,2 diisoheptadecanoylglycerol => UDP + Diglucosyl-1,2 diisoheptadecanoylglycerol | cytosol | - | - | -
rxn10292_c0: isoheptadecanoyl-lipoteichoic acid synthesis (n=24), linked, unsubstituted | 24 CDPglycerol + Diglucosyl-1,2 diisoheptadecanoylglycerol => 24 CMP + 24 H+ + Isoheptadecanoyllipoteichoic acid (n=24), linked, unsubstituted | cytosol | 2.7.8.12 | - | -
rxn10310_c0: isoheptadecanoyl-lipoteichoic acid synthesis (n=24), linked, N-acetylglucosamine substituted | 24 UDP-N-acetylglucosamine + Isoheptadecanoyllipoteichoic acid (n=24), linked, unsubstituted <=> 24 UDP + Isoheptadecanoyllipoteichoic acid (n=24), linked, N-acetyl-D-glucosamine | cytosol | 2.7.8.- | ETHHA_RS01235 | -
rxn10301_c0: isoheptadecanoyl-lipoteichoic acid synthesis (n=24), linked, glucose substituted | 24 UDP-glucose + Isoheptadecanoyllipoteichoic acid (n=24), linked, unsubstituted => 24 UDP + Isoheptadecanoyllipoteichoic acid (n=24), linked, glucose substituted | cytosol | 2.4.1.52 | - | -
rxn10319_c0: isoheptadecanoyl-lipoteichoic acid synthesis (n=24), unlinked, D-alanine substituted | 24 ATP + 24 D-Alanine + Isoheptadecanoyllipoteichoic acid (n=24), linked, unsubstituted => 24 PPi + 24 AMP + 48 H+ + Isoheptadecanoyllipoteichoic acid (n=24), linked, D-alanine substituted | cytosol | - | - | -
rxn00703_c0: alpha-D-Glucose-1-phosphate:alpha-D-glucose-1-phosphate 4-alpha-D-glucosyltransferase (dephosphorylating) | 2 Phosphate + Maltose => H2O + 2 Glucose-1-phosphate | cytosol | 2.4.1.139 | - | -
rxn10197_c0: TECA4S | H2O + 30 UDP-glucose + 30 UDP-N-acetyl-D-galactosamine => 30 UDP + 30 H+ + 30 UMP + tcam | cytosol | - | - | -
rxn00419_c0: L-serine:NAD+ oxidoreductase (deaminating) | NADH + NH3 + H+ + Hydroxypyruvate => H2O + NAD + L-Serine | cytosol | 1.4.1.7 | - | -
rxn10192_c0: CDP-glycerol:poly(glycerophosphate) glycerophosphotransferase | 45 CDPglycerol + N-Acetyl-beta-D-mannosaminyl-1,4-N-acetyl-D- glucosaminyldiphosphoundecaprenol => 45 CMP + 45 H+ + Prenol-45n teichoic acid | cytosol | 2.7.8.12 | - | -
rxn10193_c0: Poly(glycerol-phosphate) alpha-glucosyltransferase | 45 UDP-glucose + Prenol-45n teichoic acid => 45 UDP + Prenol-45n teichoic acid-glucose substituted | cytosol | 2.4.1.52 | - | -
rxn10191_c0: D-alanine-poly(phosphoribitol) ligase | 45 ATP + 45 D-Alanine + Prenol-45n teichoic acid => 45 PPi + 45 AMP + 90 H+ + Prenol-45n teichoic acid-alanine substituted | cytosol | 6.1.1.13 | - | -
rxn10284_c0: anteisoheptadecanoyl-UDP-glucosyltransferase (monoglucosyl) | UDP-glucose + 1,2-Dianteisoheptadecanoyl-sn-glycerol => UDP + Monoglucosyl-1,2 dianteisoheptadecanoylglycerol | cytosol | - | - | -
rxn10275_c0: anteisoheptadecanoyl-UDP-glucosyltransferase (diglucosyl) | UDP-glucose + Monoglucosyl-1,2 dianteisoheptadecanoylglycerol => UDP + Diglucosyl-1,2 dianteisoheptadecanoylglycerol | cytosol | - | - | -
rxn10293_c0: anteisoheptadecanoyl-lipoteichoic acid synthesis (n=24), linked, unsubstituted | 24 CDPglycerol + Diglucosyl-1,2 dianteisoheptadecanoylglycerol => 24 CMP + 24 H+ + Anteisoheptadecanoyllipoteichoic acid (n=24), linked, unsubstituted | cytosol | 2.7.8.12 | - | -
rxn10311_c0: anteisoheptadecanoyl-lipoteichoic acid synthesis (n=24), linked, N-acetylglucosamine substituted | 24 UDP-N-acetylglucosamine + Anteisoheptadecanoyllipoteichoic acid (n=24), linked, unsubstituted <=> 24 UDP + Anteisoheptadecanoyllipoteichoic acid (n=24), linked, N-acetyl-D-glucosamine | cytosol | 2.7.8.- | ETHHA_RS01235 | -
rxn10320_c0: anteisoheptadecanoyl-lipoteichoic acid synthesis (n=24), unlinked, D-alanine substituted | 24 ATP + 24 D-Alanine + Anteisoheptadecanoyllipoteichoic acid (n=24), linked, unsubstituted => 24 PPi + 24 AMP + 48 H+ + Anteisoheptadecanoyllipoteichoic acid (n=24), linked, D-alanine substituted | cytosol | - | - | -
rxn10302_c0: anteisoheptadecanoyl-lipoteichoic acid synthesis (n=24), linked, glucose substituted | 24 UDP-glucose + Anteisoheptadecanoyllipoteichoic acid (n=24), linked, unsubstituted => 24 UDP + Anteisoheptadecanoyllipoteichoic acid (n=24), linked, glucose substituted | cytosol | 2.4.1.52 | - | -
rxn12224_c0: 2-octaprenyl-6-methoxyphenol hydroxylase | O2 + 2-Octaprenyl-6-methoxyphenol => H2O + 2-Octaprenyl-6-methoxy-1,4-benzoquinone | cytosol | - | - | -
rxn12008_c0: rxn12008 | Isopentenyldiphosphate + all-trans-Heptaprenyl diphosphate => PPi + H+ + Farnesylfarnesylgeraniol | cytosol | 2.5.1.- | - | -
rxn00125_c0: S-Adenosyl-L-methionine hydrolase | H+ + 5-Methylthioadenosine + L-Homoserine => H2O + S-Adenosyl-L-methionine | cytosol | 3.3.1.2 | - | -
rxn07438_c0: peptide-methionine:thioredoxin-disulfide S-oxidoreductase | H2O + trdox + Peptide-L-methionine <=> trdrd + Peptide-L-methionine (R)-S-oxide | cytosol | 1.8.4.12 | ETHHA_RS07290 | -
rxn09296_c0: hydrogen peroxide reductase (thioredoxin) | H2O2 + trdrd => 2 H2O + trdox | cytosol | 1.11.1.- | ETHHA_RS06710 and ETHHA_RS03120 and ETHHA_RS00645 | -